Others in Salmonella enterica subsp enterica serovar Enteritidis str CDC 2010K 1441
Subsystem of AGORA2 Salmonella enterica subsp enterica serovar Enteritidis str CDC 2010K 1441, a genome-scale metabolic model of Salmonella enterica subsp enterica serovar Enteritidis str CDC 2010K 1441, version 2.01. It holds 5 reactions and 6 genes.

reaction | equation | compartment | EC | gene rule | PMID
Carnityl-CoA dehydratse | L-Carnitinyl-CoA <-> crotonobetainyl-CoA + H2O | cytosol | 4.2.1.149 | SEEE1441_RS29880 | -
2,3-dihydroxybenzoate adenylate synthase | 2,3-Dihydroxybenzoate + ATP + H+ -> (2,3-Dihydroxybenzoyl)adenylate + Diphosphate | cytosol | 2.7.7.58 | SEEE1441_RS33130 | -
NADPH protein-disulfide oxidoreductase | NADP+ + Protein dithiol <-> H+ + NADPH + Protein disulfide | cytosol | - | SEEE1441_RS31445 | -
Tricarballylate oxidase | Ubiquinone-8 + Tricarballylate -> cis-Aconitate + Ubiquinol-8 | cytosol | - | SEEE1441_RS33605 and SEEE1441_RS33610 | -
Peptide-methionine thioredoxin-disulfide S-oxidoreductase | H2O + Peptide-L-methionine + Oxidized thioredoxin <-> Peptide-L-methionine (R)-S-oxide + Reduced thioredoxin | cytosol | - | SEEE1441_RS40725 | -

Genes: SEEE1441_RS29880, SEEE1441_RS33130, SEEE1441_RS31445, SEEE1441_RS33605, SEEE1441_RS33610, SEEE1441_RS40725